A KEGG organism pathway
Organism: Streptococcus pneumoniae AP200 (serotype 11A) (Prokaryotes > Bacteria > Bacilli > Streptococcus)
Genes are placed on KEGG's reference pathway by orthology. The organism may not use every step.

Genes
  SPAP_1065: Enolase [K01689; EC 4.2.1.11]
  SPAP_0579: hypothetical protein [K00962; EC 2.7.7.8]
  SPAP_1008: Exoribonuclease R [K12573; EC 3.1.13.1]
  SPAP_1607: Superfamily II DNA and RNA helicase [K05592; EC 5.6.2.7]
  SPAP_1744: Predicted HD superfamily hydrolase [K18682; EC 3.1.-.-]
  SPAP_0177: Predicted hydrolase of the metallo-beta-lactamase superfamily [K12574; EC 3.1.-.-]
  SPAP_0599: Predicted hydrolase of the metallo-beta-lactamase superfamily [K12574; EC 3.1.-.-]
  SPAP_0925: 6-phosphofructokinase [K00850; EC 2.7.1.11]
  SPAP_0516: Molecular chaperone [K04043]
  SPAP_1927: hypothetical protein [K04077; EC 5.6.1.7]

The pathway described above: RNA degradation - Streptococcus pneumoniae AP200 (serotype 11A)
KEGG pathway snp03018
Class: Genetic Information Processing > Folding, sorting and degradation
